# De Novo Triacylglycerol Biosynthesis TG(18:3(6Z,9Z,12Z)/18:3(9Z,12Z,15Z)/22:0) (SMP0075641, PW076657)

Organism: Bos taurus
Category: Metabolic

## Reactions and transport
1. NADH + Dihydroxyacetone phosphate + Hydrogen Ion => NAD + Glycerol 3-phosphate; enzyme: Glycerol-3-phosphate dehydrogenase [NAD(+)], cytoplasmic (GPD1)
2. gamma-Linolenoyl-CoA + Glycerol 3-phosphate => Coenzyme A + LPA(18:3(6Z,9Z,12Z)/0:0); enzyme: Dihydroxyacetone phosphate acyltransferase (GNPAT)
3. Transport: LPA(18:3(6Z,9Z,12Z)/0:0) [Mitochondrial Outer Membrane] => LPA(18:3(6Z,9Z,12Z)/0:0) [Endoplasmic Reticulum Membrane]
4. alpha-Linolenoyl-CoA + LPA(18:3(6Z,9Z,12Z)/0:0) => Coenzyme A + PA(18:3(6Z,9Z,12Z)/18:3(9Z,12Z,15Z)); enzyme: 1-acyl-sn-glycerol-3-phosphate acyltransferase alpha (AGPAT1)
5. Water + PA(18:3(6Z,9Z,12Z)/18:3(9Z,12Z,15Z)) => DG(18:3(6Z,9Z,12Z)/18:3(9Z,12Z,15Z)/0:0) + Phosphate; enzyme: Lipin 1 (LPIN1)
6. DG(18:3(6Z,9Z,12Z)/18:3(9Z,12Z,15Z)/0:0) + Docosanoyl-CoA => Coenzyme A + TG(18:3(6Z,9Z,12Z)/18:3(9Z,12Z,15Z)/22:0); enzyme: Diacylglycerol O-acyltransferase 1 (DGAT1)

## Linked pathways
Glycolysis via Dihydroxyacetone phosphate

## Proteins
Glycerol-3-phosphate dehydrogenase [NAD(+)], cytoplasmic (GPD1, Q5EA88); Dihydroxyacetone phosphate acyltransferase (GNPAT, A4IF87); Lipin 1 (LPIN1, E1BPE8); Diacylglycerol O-acyltransferase 1 (DGAT1, Q8MK44); 1-acyl-sn-glycerol-3-phosphate acyltransferase alpha (AGPAT1, Q95JH2)

## Metabolites
Coenzyme A; DG(18:3(6Z,9Z,12Z)/18:3(9Z,12Z,15Z)/0:0); Dihydroxyacetone phosphate; Docosanoyl-CoA; Glycerol 3-phosphate; Hydrogen Ion; LPA(18:3(6Z,9Z,12Z)/0:0); NAD; NADH; PA(18:3(6Z,9Z,12Z)/18:3(9Z,12Z,15Z)); Phosphate; TG(18:3(6Z,9Z,12Z)/18:3(9Z,12Z,15Z)/22:0); Water; alpha-Linolenoyl-CoA; gamma-Linolenoyl-CoA

## Description
A triglyceride (TG, triacylglycerol, TAG, or triacylglyceride) is an ester derived from glycerol and three fatty acids. Triglycerides are the main constituents of body fat in humans and other animals, as well as vegetable fat. They are also present in the blood to enable the bidirectional transference of adipose fat and blood glucose from the liver, and are a major component of human skin oils (Wikipedia). De novo biosynthesis of triglycerides is also known as the phosphatidic acid pathway, and it is mainly associated with the liver and adipose tissue. All membrane-localized enzymes are coloured dark green in the image. First, dihydroxyacetone phosphate (or glycerone phosphate) from glycolysis is used by the cytosolic enzyme glycerol-3-phosphate dehydrogenase [NAD(+)] to synthesize sn-glycerol 3-phosphate. Second, the mitochondrial outer membrane enzyme glycerol-3-phosphate acyltransferase esterifies an acyl-group to the sn-1 position of sn-glycerol 3-phosphate to form 1-acyl-sn-glycerol 3-phosphate (lysophosphatidic acid or LPA). The next three steps are localized to the endoplasmic reticulum membrane. The enzyme 1-acyl-sn-glycerol-3-phosphate acyltransferase converts LPA into phosphatidic acid (1,2-diacyl-sn-glycerol 3-phosphate) by esterifying an acyl-group to the sn-2 position of the glycerol backbone. Next, magnesium-dependent phosphatidate phosphatase catalyzes the conversion of phosphatidic acid into diacylglycerol. Last, the enzyme diacylglycerol O-acyltransferase synthesizes triacylglycerol from diacylglycerol and a fatty acyl-CoA.